One subsystem of AGORA2 Salmonella enterica subsp enterica serovar Agona str 12 A 06, a genome-scale metabolic model of Salmonella enterica subsp enterica serovar Agona str 12 A 06, version 2.01: 29 reactions and 59 genes.

reaction | equation | compartment | EC | gene rule | PMID
alpha-D-mannosyl-3-phosphoglycerate phosphohydrolase | 2-(alpha-D-Mannosyl)-3-phosphoglycerate + H2O ⇌ H+ + 2(alpha-D-Mannosyl)-D-glycerate + phosphate | cytosol | - | WP_000127031.1 | -
D-Fructose 2-phosphate phosphatase | beta-D-Fructose 2-phosphate + H2O ⇌ D-Fructose + H+ + phosphate | cytosol | - | WP_000830109.1 | -
Hexokinase (D-Fructose:ATP) | ATP + D-Fructose → ADP + D-Fructose 6-phosphate + H+ | cytosol | 2.7.1.1, 2.7.1.4 | SA12_RS22325 or WP_001219283.1 | -
ADP:D-fructose-6-phosphate 1-phosphotransferase | ADP + D-Fructose 6-phosphate ⇌ AMP + D-Fructose 1,6-bisphosphate + H+ | cytosol | - | SA12_RS20490 or WP_000350272.1 or WP_000844730.1 or WP_001520529.1 or SA12_RS07625 | -
mannitol-1-phosphate 5-dehydrogenase | D-Mannitol 1-phosphate + NAD+ ⇌ D-Fructose 6-phosphate + H+ + NADH | cytosol | 1.1.1.17 | (WP_031602417.1 or SA12_RS08190) or (WP_031602417.1 or SA12_RS08190) | -
Mannose-6-Phosphate Isomerase | D-Mannose 6-phosphate ⇌ D-Fructose 6-phosphate | cytosol | 5.3.1.8 | SA12_RS17930 or WP_001170625.1 or SA12_RS19485 or SA12_RS06000 or SA12_RS17825 | -
sorbitol-6-phosphate dehydrogenase | NAD+ + D-Sorbitol 6-phosphate ⇌ D-Fructose 6-phosphate + H+ + NADH | cytosol | 1.1.1.140 | SA12_RS03380 or SA12_RS03380 | -
Ketohexokinase | ATP + D-Fructose → ADP + D-Fructose 1-phosphate + H+ | cytosol | 2.7.1.3 | SA12_RS19205 | -
D-Fructose 1-Phosphate D-Glyceraldehyde-3-Phosphate-Lyase | D-Fructose 1-phosphate ⇌ Dihydroxyacetone phosphate + D-Glyceraldehyde | cytosol | 4.1.2.13 | SA12_RS04600 | -
L-fuculose 1-phosphate aldolase | L-Fuculose 1-phosphate ⇌ Dihydroxyacetone phosphate + (S)-lactaldehyde | cytosol | 4.1.2.17 | SA12_RS04130 or SA12_RS14275 | -
Rhamnulose-1-phosphate aldolase | L-Rhamnulose 1-phosphate ⇌ Dihydroxyacetone phosphate + (S)-lactaldehyde | cytosol | 4.1.2.19 | SA12_RS19140 or WP_001179685.1 | -
Triokinase | ATP + D-Glyceraldehyde → ADP + Glyceraldehyde 3-phosphate + H+ | cytosol | 2.7.1.28 | SA12_RS09520 or WP_000706369.1 or WP_000706487.1 or SA12_RS04060 or SA12_RS02535 or WP_000706331.1 | -
xylose isomerase | D-glucose ⇌ D-Fructose | cytosol | 5.3.1.5 | (SA12_RS08330 or WP_001149561.1) or (WP_000790027.1 or SA12_RS14975) | -
ATP:erythritol 4-phosphotransferase | ATP + Erythritol ⇌ ADP + D-Erythritol 4-phosphate | cytosol | - | SA12_RS19410 or WP_000136808.1 | -
Fructose-2, 6-Bisphosphate 2-Phosphatase | beta-D-fructofuranose 2,6-bisphosphate(4-) + H2O → D-Fructose 6-phosphate + phosphate | cytosol | 3.1.3.46 | SA12_RS13015 or SA12_RS19315 or SA12_RS02385 | -
L-fucose isomerase | L-fucose ⇌ L-fuculose | cytosol | 5.3.1.25 | SA12_RS04140 or WP_000724126.1 | -
L-fuculokinase | ATP + L-fuculose → ADP + L-Fuculose 1-phosphate + H+ | cytosol | 2.7.1.51 | SA12_RS04145 or WP_000806795.1 | -
Fucokinase | ATP + L-fucose → ADP + L-Fucose 1-phosphate + H+ | cytosol | 2.7.1.52 | WP_000091249.1 or SA12_RS18495 | -
Mannose-1-Phosphate Guanylyltransferase (GDP) | GDP + H+ + D-Mannose 1-phosphate → GDP-alpha-D-mannose(2-) + phosphate | cytosol | 2.7.7.22 | (SA12_RS17930 or SA12_RS17825) or (SA12_RS17825 or SA12_RS17930) | -
GDP-D-Mannose Dehydratase | GDP-alpha-D-mannose(2-) → GDP-4-dehydro-6-deoxy-alpha-D-mannose(2-) + H2O | cytosol | 4.2.1.47 | SA12_RS17950 or WP_000048160.1 | -
GDP-L-Fucose Synthase | GDP-4-dehydro-6-deoxy-alpha-D-mannose(2-) + H+ + NADPH → GDP-L-fucose(2-) + NADP+ | cytosol | 1.1.1.271 | SA12_RS17945 | -
Alpha-galactosidase (EC 3.2.1.22) | H2O + mannotriose (beta-1,4) ⇌ D-Galactose + Melibiose | cytosol | 3.2.1.22 | SA12_RS07015 | -
mannitol:NAD+ 1-oxidoreductase | D-Mannitol + NAD+ ⇌ H+ + D-Mannose + NADH | cytosol | - | WP_000965537.1 | -
Hexokinase (D-Mannose:ATP) | ATP + D-Mannose → ADP + H+ + D-Mannose 6-phosphate | cytosol | 2.7.1.1, 2.7.1.7 | - | -
Phosphomannomutase | D-Mannose 1-phosphate ⇌ D-Mannose 6-phosphate | cytosol | 5.4.2.8 | SA12_RS17925 or SA12_RS17820 or WP_001103634.1 | -
L-rhamnose isomerase | L-Rhamnose ⇌ L-Rhamnulose | cytosol | 5.3.1.14 | (SA12_RS19135 or WP_000211462.1) or (SA12_RS19135 or WP_000211462.1) | -
rhamnulokinase | ATP + L-Rhamnulose → ADP + H+ + L-Rhamnulose 1-phosphate | cytosol | 2.7.1.5 | SA12_RS19130 or WP_000143953.1 | -
D-Sorbitol Dehydrogenase (D-Fructose Producing) | NAD+ + D-glucitol → D-Fructose + H+ + NADH | cytosol | 1.1.1.14, 1.1.1.15 | - | -
salicylaldehyde:NAD+ oxidoreductase | H2O + NAD+ + Salicylaldehyde ⇌ 2 H+ + NADH + Salicylic acid, o-Hydroxybenzoic acid | cytosol | - | WP_001289141.1 or WP_000799940.1 or SA12_RS08950 | -

Subsystem: Fructose and mannose metabolism